One subsystem of Gut microbiome atlas model msp_0016, a genome-scale metabolic model of Bacteroides plebeius (metagenomic species pangenome msp_0016): 16 reactions.
The model file names no subsystems; reactions are grouped by the subsystem or pathway that their identifiers have in BiGG, VMH, KEGG or MetaCyc, so a group may be only a fragment of its pathway.

- NADH + H+ + Dihydrofolate -> NAD + Tetrahydrofolate in the cytosol. 5,6,7,8-Tetrahydrofolate:NAD+ oxidoreductase (EC 1.5.1.3), no gene assigned.
- ATP + Formate + Tetrahydrofolate -> ADP + Phosphate + 10-Formyltetrahydrofolate in the cytosol. Formate:tetrahydrofolate ligase (ADP-forming) (EC 3.5.4.9, 6.3.4.3), no gene assigned.
- H2O + 5-10-Methenyltetrahydrofolate <-> H+ + 10-Formyltetrahydrofolate in the cytosol. 5,10-Methenyltetrahydrofolate 5-hydrolase(decyclizing) (EC 3.5.4.9, 6.3.4.3), no gene assigned.
- 10-Formyltetrahydrofolate + L-Methionyl-tRNA -> H+ + Tetrahydrofolate + N-Formylmethionyl-tRNA in the cytosol. 10-Formyltetrahydrofolate:L-methionyl-tRNA N-formyltransferase (EC 2.1.2.9), no gene assigned.
- 2 NADP + Tetrahydrofolate -> 2 NADPH + 2 H+ + Folate in the cytosol. dihydrofolate reductase (EC 1.5.1.3), no gene assigned.
- 2 NAD + Tetrahydrofolate <-> 2 NADH + 2 H+ + Folate in the cytosol. 5,6,7,8-Tetrahydrofolate:NAD+ oxidoreductase (EC 1.5.1.3), no gene assigned.
- NADPH + H+ + Dihydrofolate -> NADP + Tetrahydrofolate in the cytosol. 5,6,7,8-Tetrahydrofolate:NADP+ oxidoreductase (EC 1.5.1.3), no gene assigned.
- NADP + 5-10-Methylenetetrahydrofolate <-> NADPH + 5-10-Methenyltetrahydrofolate in the cytosol. 5,10-methylenetetrahydrofolate:NADP+ oxidoreductase (EC 1.5.1.5), no gene assigned.
- H2O + 5-10-Methenyltetrahydrofolate <-> H+ + 5-Formyltetrahydrofolate in the cytosol. S-Aminomethyldihydrolipoylprotein:(6S)-tetrahydrofolate (EC 2.1.2.10), no gene assigned.
- ATP + 5-Formyltetrahydrofolate -> ADP + Phosphate + 5-10-Methenyltetrahydrofolate in the cytosol. 5-Formyltetrahydrofolate cyclo-ligase (ADP-forming) (EC 6.3.3.2), no gene assigned.
- H2O + 5-10-Methenyltetrahydrofolate + GAR -> 2 H+ + Tetrahydrofolate + N-Formyl-GAR in the cytosol. rxn03005 (EC 2.1.2.2), no gene assigned.
- NADPH + H+ + 5-10-Methylenetetrahydrofolate -> NADP + 5-Methyltetrahydrofolate in the cytosol. 5-methyltetrahydrofolate:NADP+ oxidoreductase (EC 1.5.1.20, 1.7.99.5), no gene assigned.
- NAD + Dihydrofolate -> NADH + H+ + Folate in the cytosol. Dihydrofolate:NAD+ oxidoreductase (EC 1.5.1.3), no gene assigned.
- NADP + Dihydrofolate -> NADPH + H+ + Folate in the cytosol. Dihydrofolate:NADP+ oxidoreductase (EC 1.5.1.3), no gene assigned.
- 2 H+ + 5-Formiminotetrahydrofolate -> NH3 + 5-10-Methenyltetrahydrofolate in the cytosol. 5-Formiminotetrahydrofolate ammonia-lyase (cyclizing) (EC 4.3.1.4), no gene assigned.
- NADH + H+ + 5-10-Methylenetetrahydrofolate -> NAD + 5-Methyltetrahydrofolate in the cytosol. 5-methyltetrahydrofolate:NAD+ oxidoreductase (EC 1.5.1.20), no gene assigned.

Subsystem: One carbon pool by folate